all_models_refined (auz107/DS_Lab): Glycolysis / Gluconeogenesis
Organism: Rhizobium etli
13 reactions and 12 genes.
The model file names no subsystems; reactions are grouped by the subsystem or pathway that their identifiers have in BiGG, VMH, KEGG or MetaCyc, so a group may be only a fragment of its pathway.

1. glucose-1-phosphate adenylyltransferase, EC 2.7.7.27
   H+ + ATP C10H12N5O13P3 + D-Glucose 1-phosphate → Diphosphate + ADPglucose C16H23N5O15P2  (cytosol)
   Genes: RHE_CH03595

2. glycogen synthase (ADPGlc), EC 2.4.1.21
   ADPglucose C16H23N5O15P2 → H+ + ADP C10H12N5O10P2 + Glycogen C6H10O5  (cytosol)
   Genes: RHE_CH03596

3. glucose-6-phosphate isomerase, EC 5.3.1.9
   D-Glucose 6-phosphate ⇌ D-Fructose 6-phosphate  (cytosol)
   Genes: RHE_CH00477

4. phosphofructokinase, EC 2.7.1.11
   ATP C10H12N5O13P3 + D-Fructose 6-phosphate → H+ + ADP C10H12N5O10P2 + D-Fructose 1,6-bisphosphate  (cytosol)
   Genes: RHE_CH02862

5. fructose-bisphosphatase, EC 3.1.3.11
   H2O + D-Fructose 1,6-bisphosphate → Phosphate + D-Fructose 6-phosphate  (cytosol)

6. fructose-bisphosphate aldolase, EC 4.1.2.13
   D-Fructose 1,6-bisphosphate ⇌ Glyceraldehyde 3-phosphate + Dihydroxyacetone phosphate  (cytosol)
   Genes: RHE_CH03500

7. triose-phosphate isomerase, EC 5.3.1.1
   Dihydroxyacetone phosphate ⇌ Glyceraldehyde 3-phosphate  (cytosol)
   Genes: RHE_CH02186 or RHE_PF00040

8. glyceraldehyde-3-phosphate dehydrogenase, EC 1.2.1.12, 1.2.1.59
   Phosphate + NAD+ + Glyceraldehyde 3-phosphate ⇌ H+ + NADH + 3-Phospho-D-glyceroyl phosphate  (cytosol)
   Genes: RHE_CH03496

9. phosphoglycerate kinase, EC 2.7.2.3
   ATP C10H12N5O13P3 + 3-Phospho-D-glycerate ⇌ ADP C10H12N5O10P2 + 3-Phospho-D-glyceroyl phosphate  (cytosol)
   Genes: RHE_CH03499

10. phosphoglycerate mutase, EC 5.4.2.1, 5.4.2.11, 5.4.2.12
   D-Glycerate 2-phosphate ⇌ 3-Phospho-D-glycerate  (cytosol)
   Genes: RHE_CH00169

11. enolase, EC 4.2.1.11
   D-Glycerate 2-phosphate ⇌ H2O + Phosphoenolpyruvate  (cytosol)
   Genes: RHE_CH01931

12. pyruvate kinase, EC 2.7.1.40
   H+ + ADP C10H12N5O10P2 + Phosphoenolpyruvate → ATP C10H12N5O13P3 + Pyruvate  (cytosol)
   Genes: RHE_CH03542

13. pyruvate dehydrogenase, EC 1.2.1, 1.2.1.51, 1.2.4.1
   NAD+ + CoA + Pyruvate → CO2 + NADH + Acetyl-CoA  (cytosol)

Genes: RHE_CH03596, RHE_CH03595, RHE_CH03542, RHE_CH02862, RHE_CH03496, RHE_CH00477, RHE_CH00169, RHE_CH03499, RHE_CH01931, RHE_CH03500, RHE_CH02186, RHE_PF00040